A KEGG organism pathway
Organism: Saccharolobus islandicus L.D.8.5 (Prokaryotes > Archaea > Thermoproteota > Saccharolobus)
Derived from the reference map by orthology, which does not show that the pathway is active here.
Only part of this genome's gene assignments is listed here. (part 3 of 5)

Reaction sequence 32 (genes listed for only part of it)
9. Protoporphyrinogen IX <=> Protoporphyrin. Reaction R03222 or R09489 or R12605.
10. Protoporphyrin <=> Heme. Reaction R00310.

Reaction sequence 33 (genes listed for only part of it)
1. 3-Methyl-2-oxobutanoic acid <=> 2-Dehydropantoate. 5,10-Methylenetetrahydrofolate + 3-Methyl-2-oxobutanoic acid + H2O <=> Tetrahydrofolate + 2-Dehydropantoate (R01226, EC 2.1.2.11). Catalysed by 3-methyl-2-oxobutanoate hydroxymethyltransferase: LD85_0195.
2. 2-Dehydropantoate <=> (R)-Pantoate. Reaction R02472.
3. (R)-Pantoate <=> (R)-4-Phosphopantoate. ATP + (R)-Pantoate <=> ADP + (R)-4-Phosphopantoate (R09378, EC 2.7.1.169). Catalysed by pantoate kinase: LD85_0193.
4. (R)-4-Phosphopantoate <=> D-4'-Phosphopantothenate. ATP + (R)-4-Phosphopantoate + beta-Alanine <=> AMP + Diphosphate + D-4'-Phosphopantothenate (R09379, EC 6.3.2.36). Catalysed by 4-phosphopantoate---beta-alanine ligase: LD85_0194.
5. D-4'-Phosphopantothenate <=> (R)-4'-Phosphopantothenoyl-L-cysteine. CTP + D-4'-Phosphopantothenate + L-Cysteine <=> CMP + Diphosphate + (R)-4'-Phosphopantothenoyl-L-cysteine (R04231, EC 6.3.2.5). Catalysed by phosphopantothenoylcysteine decarboxylase / phosphopantothenate---cysteine ligase: LD85_2150.
6. (R)-4'-Phosphopantothenoyl-L-cysteine <=> Pantetheine 4'-phosphate. (R)-4'-Phosphopantothenoyl-L-cysteine <=> Pantetheine 4'-phosphate + CO2 (R03269, EC 4.1.1.36). Catalysed by phosphopantothenoylcysteine decarboxylase / phosphopantothenate---cysteine ligase: LD85_2150.
7. Pantetheine 4'-phosphate <=> Dephospho-CoA. Reaction R03035.
8. Dephospho-CoA <=> CoA. GTP + Dephospho-CoA <=> GDP + CoA (R12608, EC 2.7.1.237). Catalysed by GTP-dependent dephospho-CoA kinase: LD85_1945.

Reaction sequence 34 (genes listed for only part of it)
1. GTP <=> Formamidopyrimidine nucleoside triphosphate. GTP + H2O <=> Formamidopyrimidine nucleoside triphosphate (R00428, EC 3.5.4.16). Catalysed by GTP cyclohydrolase IA: LD85_1996.
2. Formamidopyrimidine nucleoside triphosphate <=> 2,5-Diaminopyrimidine nucleoside triphosphate. Formamidopyrimidine nucleoside triphosphate + H2O <=> 2,5-Diaminopyrimidine nucleoside triphosphate + Formate (R05046, EC 3.5.4.16). Catalysed by GTP cyclohydrolase IA: LD85_1996.
3. 2,5-Diaminopyrimidine nucleoside triphosphate <=> 2,5-Diamino-6-(5'-triphosphoryl-3',4'-trihydroxy-2'-oxopentyl)-amino-4-oxopyrimidine (R05048, EC 3.5.4.16). Catalysed by GTP cyclohydrolase IA: LD85_1996.
4. 2,5-Diamino-6-(5'-triphosphoryl-3',4'-trihydroxy-2'-oxopentyl)-amino-4-oxopyrimidine <=> 7,8-Dihydroneopterin 3'-triphosphate. 7,8-Dihydroneopterin 3'-triphosphate + H2O <=> 2,5-Diamino-6-(5'-triphosphoryl-3',4'-trihydroxy-2'-oxopentyl)-amino-4-oxopyrimidine (R04639, EC 3.5.4.16). Catalysed by GTP cyclohydrolase IA: LD85_1996.
5. 7,8-Dihydroneopterin 3'-triphosphate <=> 6-Carboxy-5,6,7,8-tetrahydropterin. Reaction R09959.
6. 6-Carboxy-5,6,7,8-tetrahydropterin <=> 7-Carboxy-7-carbaguanine. 6-Carboxy-5,6,7,8-tetrahydropterin <=> 7-Carboxy-7-carbaguanine + Ammonia (R10002, EC 4.3.99.3). Catalysed by 7-carboxy-7-deazaguanine synthase: LD85_1716.
7. 7-Carboxy-7-carbaguanine <=> 7-Cyano-7-carbaguanine. 2 ATP + Ammonia + 7-Carboxy-7-carbaguanine <=> 2 AMP + 2 Diphosphate + 7-Cyano-7-carbaguanine (R09978, EC 6.3.4.20). Catalysed by 7-cyano-7-deazaguanine synthase: LD85_0781.
8. 7-Cyano-7-carbaguanine <=> 7-Aminomethyl-7-carbaguanine. Reaction R07605.

Reaction sequence 35 (genes listed for only part of it)
1. Oxaloacetate + Propanoyl-CoA <=> 2-Methylcitrate. Reaction R00931.
2. 2-Methylcitrate <=> 2-Methyl-trans-aconitate. Reaction R11263.
3. 2-Methyl-trans-aconitate <=> (Z)-But-2-ene-1,2,3-tricarboxylate. Reaction R11264.
* Alternative to steps 2-3: 2-Methylcitrate <=> (Z)-But-2-ene-1,2,3-tricarboxylate. 2-Methylcitrate <=> (Z)-But-2-ene-1,2,3-tricarboxylate + H2O (R04424, EC 4.2.1.79). Catalysed by 2-methylcitrate dehydratase: LD85_3050.
4. (Z)-But-2-ene-1,2,3-tricarboxylate <=> (2S,3R)-3-Hydroxybutane-1,2,3-tricarboxylate. (2S,3R)-3-Hydroxybutane-1,2,3-tricarboxylate <=> (Z)-But-2-ene-1,2,3-tricarboxylate + H2O (R04425, EC 4.2.1.99). Catalysed by aconitate hydratase A / 2-methylisocitrate dehydratase: LD85_1248.
5. (2S,3R)-3-Hydroxybutane-1,2,3-tricarboxylate <=> Succinate. (2S,3R)-3-Hydroxybutane-1,2,3-tricarboxylate <=> Pyruvate + Succinate (R00409, EC 4.1.3.30). Catalysed by isocitrate/methylisocitrate lyase: LD85_0644; methylisocitrate lyase: LD85_3049.
6. Succinate <=> Fumarate. Reaction R02164 (LD85_0159, LD85_0160, LD85_0161, LD85_0162), as in step 8 of reaction sequence 2.
7. Fumarate <=> (S)-Malate. Reaction R01082 (LD85_1263), as in step 9 of reaction sequence 2.
8. (S)-Malate <=> Oxaloacetate. Reaction R00342 (LD85_3051), as in step 10 of reaction sequence 2.

Reaction sequence 36 (genes listed for only part of it)
1. Glycine <=> L-Serine. 5,10-Methylenetetrahydrofolate + Glycine + H2O <=> Tetrahydrofolate + L-Serine (R00945, EC 2.1.2.1). Catalysed by glycine hydroxymethyltransferase: LD85_1791.
2. L-Serine <=> Hydroxypyruvate. Reaction R00588.
3. Hydroxypyruvate <=> D-Glycerate. Reaction R01388.
4. D-Glycerate <=> 2-Phospho-D-glycerate. D-Glycerate + ATP <=> 2-Phospho-D-glycerate + ADP (R08572, EC 2.7.1.165). Catalysed by glycerate 2-kinase: LD85_1678.
5. 2-Phospho-D-glycerate <=> Phosphoenolpyruvate. Reaction R00658 (LD85_1420), as in step 2 of reaction sequence 3.
6. Phosphoenolpyruvate <=> Oxaloacetate. Reaction R00345 (LD85_0069), as in step 3 of reaction sequence 25.
7. Oxaloacetate <=> (S)-Malate. Reaction R00342 (LD85_3051), as in step 10 of reaction sequence 2.
8. (S)-Malate <=> L-Malyl-CoA. Reaction R01256.
9. L-Malyl-CoA <=> Glyoxylate. Reaction R00473.
10. Glyoxylate <=> Glycine. Reaction R00588.

Reaction sequence 37
1. L-Aspartate <=> Iminoaspartate. L-Aspartate + Oxygen <=> Iminoaspartate + Hydrogen peroxide (R00481, EC 1.4.3.16). Catalysed by L-aspartate oxidase: LD85_1337.
2. Iminoaspartate <=> Quinolinate. Quinolinate + 2 H2O + Orthophosphate <=> Iminoaspartate + Glycerone phosphate (R04292, EC 2.5.1.72). Catalysed by quinolinate synthase: LD85_1336.
3. Quinolinate <=> Nicotinate D-ribonucleotide. Nicotinate D-ribonucleotide + Diphosphate + CO2 <=> Quinolinate + 5-Phospho-alpha-D-ribose 1-diphosphate (R03348, EC 2.4.2.19). Catalysed by nicotinate-nucleotide pyrophosphorylase (carboxylating): LD85_1338.
4. Nicotinate D-ribonucleotide <=> Deamino-NAD+. ATP + Nicotinate D-ribonucleotide <=> Diphosphate + Deamino-NAD+ (R03005, EC 2.7.7.1). Catalysed by nicotinamide-nucleotide adenylyltransferase: LD85_2106.
5. Deamino-NAD+ <=> NAD+. ATP + Deamino-NAD+ + Ammonia <=> AMP + Diphosphate + NAD+ (R00189, EC 6.3.1.5). Catalysed by NAD+ synthase: LD85_3117.

Reaction sequence 38 (genes listed for only part of it)
1. UDP <=> dUDP. Reaction R02018 (LD85_1405, LD85_0295), as in step 7 of reaction sequence 4.
2. dUDP <=> dUTP. Reaction R02331 (LD85_2129), as in step 8 of reaction sequence 4.
3. dUTP <=> dUMP. Reaction R02100.
4. dUMP <=> dTMP. 5,10-Methylenetetrahydrofolate + dUMP + NADPH + H+ <=> Tetrahydrofolate + dTMP + NADP+ (R06613, EC 2.1.1.148). Catalysed by thymidylate synthase (FAD): LD85_2038.
5. dTMP <=> dTDP. ATP + dTMP <=> ADP + dTDP (R02094, EC 2.7.4.9). Catalysed by dTMP kinase: LD85_1483.
6. dTDP <=> dTTP. ATP + dTDP <=> ADP + dTTP (R02093, EC 2.7.4.6). Catalysed by nucleoside-diphosphate kinase: LD85_2129.

Reaction sequence 39 (genes listed for only part of it)
1. GTP <=> 2,5-Diamino-6-(5-phospho-D-ribosylamino)pyrimidin-4(3H)-one. Reaction R00425.
2. 2,5-Diamino-6-(5-phospho-D-ribosylamino)pyrimidin-4(3H)-one => 2,5-Diamino-6-(5-phospho-D-ribitylamino)pyrimidin-4(3H)-one. 2,5-Diamino-6-(5-phospho-D-ribosylamino)pyrimidin-4(3H)-one + NADH + H+ <=> 2,5-Diamino-6-(5-phospho-D-ribitylamino)pyrimidin-4(3H)-one + NAD+ (R09375, EC 1.1.1.302). Catalysed by 2,5-diamino-6-(ribosylamino)-4(3H)-pyrimidinone 5'-phosphate reductase: LD85_0432. Alternatively: 2,5-Diamino-6-(5-phospho-D-ribosylamino)pyrimidin-4(3H)-one + NADPH + H+ <=> 2,5-Diamino-6-(5-phospho-D-ribitylamino)pyrimidin-4(3H)-one + NADP+ (R09376, EC 1.1.1.302). Catalysed by 2,5-diamino-6-(ribosylamino)-4(3H)-pyrimidinone 5'-phosphate reductase: LD85_0432.
3. 2,5-Diamino-6-(5-phospho-D-ribitylamino)pyrimidin-4(3H)-one <=> 5-Amino-6-(5'-phospho-D-ribitylamino)uracil. Reaction R09377.
4. 5-Amino-6-(5'-phospho-D-ribitylamino)uracil <=> 5-Amino-6-(1-D-ribitylamino)uracil. Reaction R07280.
5. New starting compound: D-Ribulose 5-phosphate <=> L-3,4-Dihydroxybutan-2-one 4-phosphate. D-Ribulose 5-phosphate <=> L-3,4-Dihydroxybutan-2-one 4-phosphate + Formate (R07281, EC 4.1.99.12). Catalysed by 3,4-dihydroxy 2-butanone 4-phosphate synthase: LD85_1958.
6. 5-Amino-6-(1-D-ribitylamino)uracil + L-3,4-Dihydroxybutan-2-one 4-phosphate <=> 6,7-Dimethyl-8-(D-ribityl)lumazine. 5-Amino-6-(1-D-ribitylamino)uracil + L-3,4-Dihydroxybutan-2-one 4-phosphate <=> 6,7-Dimethyl-8-(D-ribityl)lumazine + 2 H2O + Orthophosphate (R04457, EC 2.5.1.78). Catalysed by 6,7-dimethyl-8-ribityllumazine synthase: LD85_1960.
7. 6,7-Dimethyl-8-(D-ribityl)lumazine <=> Riboflavin. 2 6,7-Dimethyl-8-(D-ribityl)lumazine <=> Riboflavin + 5-Amino-6-(1-D-ribitylamino)uracil (R00066, EC 2.5.1.9). Catalysed by riboflavin synthase: LD85_1959.
8. Riboflavin <=> FMN. Reaction R00549.
9. FMN <=> FAD. ATP + FMN <=> Diphosphate + FAD (R00161, EC 2.7.7.2). Catalysed by FAD synthetase: LD85_1384.

Reaction sequence 40 (genes listed for only part of it)
1. D-Glucose 1-phosphate <=> ADP-glucose. Reaction R00948.
2. ADP-glucose <=> Amylose. ADP-glucose + Amylose <=> ADP + Amylose (R02421, EC 2.4.1.21). Catalysed by starch synthase: LD85_1346.
3. Amylose <=> Starch. Reaction R02110.
4. Starch <=> Maltodextrin. Starch + n H2O <=> (n+1) Maltodextrin (R11261, EC 3.2.1.68). Catalysed by isoamylase: LD85_0437.
5. Maltodextrin <=> 1-alpha-D-[(1->4)-alpha-D-Glucosyl](n-1)-alpha-D-glucopyranoside (R01824, EC 5.4.99.15). Catalysed by (1->4)-alpha-D-glucan 1-alpha-D-glucosylmutase: LD85_0436.
6. 1-alpha-D-[(1->4)-alpha-D-Glucosyl](n-1)-alpha-D-glucopyranoside <=> alpha,alpha-Trehalose. 1-alpha-D-[(1->4)-alpha-D-Glucosyl](n-1)-alpha-D-glucopyranoside + H2O <=> alpha,alpha-Trehalose + Maltodextrin (R11256, EC 3.2.1.141). Catalysed by maltooligosyltrehalose trehalohydrolase: LD85_0438.

Reaction sequence 41 (genes listed for only part of it)
1. Glycine + NAD+ <=> ADP-5-ethyl-4-methylthiazole-2-carboxylate. NAD+ + Glycine + Hydrogen sulfide <=> Nicotinamide + ADP-5-ethyl-4-methylthiazole-2-carboxylate + 3 H2O (R12026, EC 2.4.2.59). Catalysed by sulfide-dependent adenosine diphosphate thiazole synthase: LD85_1927.
2. ADP-5-ethyl-4-methylthiazole-2-carboxylate <=> 2-(2-Carboxy-4-methylthiazol-5-yl)ethyl phosphate. Reaction R10711.
3. New starting compound: Aminoimidazole ribotide <=> 4-Amino-2-methyl-5-(phosphooxymethyl)pyrimidine. Reaction R03472.
4. 4-Amino-2-methyl-5-(phosphooxymethyl)pyrimidine <=> 4-Amino-5-hydroxymethyl-2-methylpyrimidine diphosphate. ATP + 4-Amino-2-methyl-5-(phosphooxymethyl)pyrimidine <=> ADP + 4-Amino-5-hydroxymethyl-2-methylpyrimidine diphosphate (R04509, EC 2.7.4.7). Catalysed by hydroxymethylpyrimidine kinase / phosphomethylpyrimidine kinase / thiamine-phosphate diphosphorylase: LD85_0189.
5. 4-Amino-5-hydroxymethyl-2-methylpyrimidine diphosphate + 2-(2-Carboxy-4-methylthiazol-5-yl)ethyl phosphate <=> Thiamin monophosphate. 4-Amino-5-hydroxymethyl-2-methylpyrimidine diphosphate + 2-(2-Carboxy-4-methylthiazol-5-yl)ethyl phosphate <=> Thiamin monophosphate + Diphosphate + CO2 (R10712, EC 2.5.1.3). Catalysed by hydroxymethylpyrimidine kinase / phosphomethylpyrimidine kinase / thiamine-phosphate diphosphorylase: LD85_0189; thiamine-phosphate diphosphorylase: LD85_2343.
6. Thiamin monophosphate <=> Thiamin diphosphate. ATP + Thiamin monophosphate <=> ADP + Thiamin diphosphate (R00617, EC 2.7.4.16). Catalysed by thiamine-monophosphate kinase: LD85_2121.

Reaction sequence 42
1. Chorismate <=> Prephenate (R01715, EC 5.4.99.5). Catalysed by chorismate mutase / prephenate dehydrogenase: LD85_2058.
2. Prephenate <=> Phenylpyruvate. Prephenate <=> Phenylpyruvate + H2O + CO2 (R01373, EC 4.2.1.51). Catalysed by prephenate dehydratase: LD85_2114.
3. Phenylpyruvate <=> L-Phenylalanine. L-Phenylalanine + 2-Oxoglutarate <=> Phenylpyruvate + L-Glutamate (R00694, EC 2.6.1.1). Catalysed by aspartate aminotransferase: LD85_1437.

Reaction sequence 43
1. Chorismate <=> Prephenate. Reaction R01715 (LD85_2058), as in step 1 of reaction sequence 42.
2. Prephenate <=> 3-(4-Hydroxyphenyl)pyruvate. Prephenate + NAD+ <=> 3-(4-Hydroxyphenyl)pyruvate + CO2 + NADH + H+ (R01728, EC 1.3.1.12). Catalysed by chorismate mutase / prephenate dehydrogenase: LD85_2058.
3. 3-(4-Hydroxyphenyl)pyruvate <=> L-Tyrosine. L-Tyrosine + 2-Oxoglutarate <=> 3-(4-Hydroxyphenyl)pyruvate + L-Glutamate (R00734, EC 2.6.1.1). Catalysed by aspartate aminotransferase: LD85_1437.

Reaction sequence 44 (genes listed for only part of it)
1. L-Methionine <=> S-Adenosyl-L-methionine. Orthophosphate + Diphosphate + S-Adenosyl-L-methionine <=> ATP + L-Methionine + H2O (R00177, EC 2.5.1.6). Catalysed by S-adenosylmethionine synthetase: LD85_2195.
2. S-Adenosyl-L-methionine <=> S-Adenosyl-L-homocysteine. S-Adenosyl-L-methionine + DNA cytosine <=> S-Adenosyl-L-homocysteine + 5-Methylcytosine in DNA (R04858, EC 2.1.1.37). Catalysed by DNA (cytosine-5)-methyltransferase 1: LD85_2094.
3. S-Adenosyl-L-homocysteine <=> L-Homocysteine. S-Adenosyl-L-homocysteine + H2O <=> Adenosine + L-Homocysteine (R00192, EC 3.13.2.1). Catalysed by adenosylhomocysteinase: LD85_1591.
4. L-Serine + L-Homocysteine <=> L-Cystathionine. Reaction R01290.

Reaction sequence 45 (genes listed for only part of it)
1. IMP <=> Xanthosine 5'-phosphate. Reaction R01130.
2. Xanthosine 5'-phosphate <=> GMP. ATP + Xanthosine 5'-phosphate + Ammonia <=> AMP + Diphosphate + GMP (R01230, EC 6.3.5.2). Catalysed by GMP synthase (glutamine-hydrolysing): LD85_0245. Alternatively: ATP + Xanthosine 5'-phosphate + L-Glutamine + H2O <=> AMP + Diphosphate + GMP + L-Glutamate (R01231, EC 6.3.5.2). Catalysed by GMP synthase (glutamine-hydrolysing): LD85_0245.
3. GMP <=> GDP. Reaction R00332.
4. GDP <=> GTP. ATP + GDP <=> ADP + GTP (R00330, EC 2.7.4.6). Catalysed by nucleoside-diphosphate kinase: LD85_2129.

Reaction sequence 46 (genes listed for only part of it)
1. L-Arginine <=> Agmatine. Reaction R00566.
2. Agmatine <=> Putrescine. Agmatine + H2O <=> Putrescine + Urea (R01157, EC 3.5.3.11). Catalysed by agmatinase: LD85_0709.
3. New starting compound: S-Adenosyl-L-methionine <=> S-Adenosylmethioninamine. S-Adenosyl-L-methionine + H+ <=> S-Adenosylmethioninamine + CO2 (R00178, EC 4.1.1.50). Catalysed by S-adenosylmethionine decarboxylase: LD85_1753, LD85_1796.
4. S-Adenosylmethioninamine + Putrescine <=> Spermidine. S-Adenosylmethioninamine + Putrescine <=> 5'-Methylthioadenosine + Spermidine (R01920, EC 2.5.1.16). Catalysed by spermidine synthase: LD85_1590.

Reaction sequence 47 (genes listed for only part of it)
1. Pyruvate <=> (R)-2-Methylmalate. Reaction R07399.
2. (R)-2-Methylmalate <=> 2-Methylmaleate. (R)-2-Methylmalate <=> 2-Methylmaleate + H2O (R03896, EC 4.2.1.35). Catalysed by 3-isopropylmalate/(R)-2-methylmalate dehydratase large subunit: LD85_0265; 3-isopropylmalate/(R)-2-methylmalate dehydratase small subunit: LD85_0264.
3. 2-Methylmaleate <=> D-erythro-3-Methylmalate. 2-Methylmaleate + H2O <=> D-erythro-3-Methylmalate (R03898, EC 4.2.1.35). Catalysed by 3-isopropylmalate/(R)-2-methylmalate dehydratase large subunit: LD85_0265; 3-isopropylmalate/(R)-2-methylmalate dehydratase small subunit: LD85_0264.
4. D-erythro-3-Methylmalate <=> 2-Oxobutanoate. 2-Oxobutanoate + CO2 + NADH + H+ <=> D-erythro-3-Methylmalate + NAD+ (R00994, EC 1.1.1.85). Catalysed by 3-isopropylmalate dehydrogenase: LD85_1622.

Reaction sequence 48 (genes listed for only part of it)
1. 5-(2-Hydroxyethyl)-4-methylthiazole <=> 4-Methyl-5-(2-phosphooxyethyl)thiazole. Reaction R04448.
2. New starting compound: 4-Amino-5-hydroxymethyl-2-methylpyrimidine <=> 4-Amino-2-methyl-5-(phosphooxymethyl)pyrimidine. ATP + 4-Amino-5-hydroxymethyl-2-methylpyrimidine <=> ADP + 4-Amino-2-methyl-5-(phosphooxymethyl)pyrimidine (R03471, EC 2.7.1.49). Catalysed by hydroxymethylpyrimidine kinase / phosphomethylpyrimidine kinase / thiamine-phosphate diphosphorylase: LD85_0189.
3. 4-Amino-2-methyl-5-(phosphooxymethyl)pyrimidine <=> 4-Amino-5-hydroxymethyl-2-methylpyrimidine diphosphate. Reaction R04509 (LD85_0189), as in step 4 of reaction sequence 41.
4. 4-Amino-5-hydroxymethyl-2-methylpyrimidine diphosphate + 4-Methyl-5-(2-phosphooxyethyl)thiazole <=> Thiamin monophosphate. 4-Amino-5-hydroxymethyl-2-methylpyrimidine diphosphate + 4-Methyl-5-(2-phosphooxyethyl)thiazole <=> Diphosphate + Thiamin monophosphate (R03223, EC 2.5.1.3). Catalysed by hydroxymethylpyrimidine kinase / phosphomethylpyrimidine kinase / thiamine-phosphate diphosphorylase: LD85_0189; thiamine-phosphate diphosphorylase: LD85_2343.

Reaction sequence 49 (genes listed for only part of it)
1. D-Galactose <=> alpha-D-Galactose (R10619, EC 5.1.3.3). Catalysed by aldose 1-epimerase: LD85_2888.
2. alpha-D-Galactose <=> alpha-D-Galactose 1-phosphate. Reaction R01092.
3. alpha-D-Galactose 1-phosphate + UDP-glucose <=> UDP-alpha-D-galactose + D-Glucose 1-phosphate. Reaction R00955.
4. UDP-alpha-D-galactose <=> UDP-glucose. UDP-glucose <=> UDP-alpha-D-galactose (R00291, EC 5.1.3.2). Catalysed by UDP-glucose 4-epimerase: LD85_2235.

Reaction sequence 50 (genes listed for only part of it)
1. D-Fructose 6-phosphate <=> D-arabino-Hex-3-ulose 6-phosphate. Reaction R05339.
2. D-arabino-Hex-3-ulose 6-phosphate <=> D-Ribulose 5-phosphate. D-Ribulose 5-phosphate + Formaldehyde <=> D-arabino-Hex-3-ulose 6-phosphate (R05338, EC 4.1.2.43). Catalysed by 3-hexulose-6-phosphate synthase: LD85_2191.
3. D-Ribulose 5-phosphate <=> D-Ribose 5-phosphate. D-Ribose 5-phosphate <=> D-Ribulose 5-phosphate (R01056, EC 5.3.1.6). Catalysed by ribose 5-phosphate isomerase A: LD85_1355.

Reaction sequence 51 (genes listed for only part of it)
1. Siroheme <=> 12,18-Didecarboxysiroheme. Reaction R12000.
2. 12,18-Didecarboxysiroheme <=> Fe-coproporphyrin III (R12001). Catalysed by Fe-coproporphyrin III synthase: LD85_1156.
3. Fe-coproporphyrin III <=> Heme. Fe-coproporphyrin III + 2 S-Adenosyl-L-methionine <=> Heme + 2 CO2 + 2 5'-Deoxyadenosine + 2 L-Methionine (R12002, EC 1.3.98.6). Catalysed by AdoMet-dependent heme synthase: LD85_1155.

Reaction sequence 52 (genes listed for only part of it)
1. Octanoyl-[acp] <=> [Lipoyl-carrier protein E2]-N6-octanoyl-L-lysine. Reaction R12427.
2. [Lipoyl-carrier protein E2]-N6-octanoyl-L-lysine <=> Enzyme N6-(dihydrolipoyl)lysine. [Lipoyl-carrier protein E2]-N6-octanoyl-L-lysine + [Fe-S] cluster scaffold protein carrying a [4Fe-4S]2+ cluster + 2 S-Adenosyl-L-methionine + 2 Reduced [2Fe-2S] ferredoxin + 8 H+ <=> Enzyme N6-(dihydrolipoyl)lysine + [Fe-S] cluster scaffold protein + 2 Hydrogen sulfide + 4 Fe2+ + 2 L-Methionine + 2 5'-Deoxyadenosine + 2 Oxidized [2Fe-2S] ferredoxin (R12423, EC 2.8.1.8). Catalysed by lipoyl synthase: LD85_2483.
3. From the substrate of step 1: Octanoyl-[acp] <=> [Glycine cleavage system H]-N6-octanoyl-L-lysine. Reaction R12428.
4. [Glycine cleavage system H]-N6-octanoyl-L-lysine <=> Dihydrolipoylprotein. [Glycine cleavage system H]-N6-octanoyl-L-lysine + [Fe-S] cluster scaffold protein carrying a [4Fe-4S]2+ cluster + 2 S-Adenosyl-L-methionine + 2 Reduced [2Fe-2S] ferredoxin + 8 H+ <=> Dihydrolipoylprotein + [Fe-S] cluster scaffold protein + 2 Hydrogen sulfide + 4 Fe2+ + 2 L-Methionine + 2 5'-Deoxyadenosine + 2 Oxidized [2Fe-2S] ferredoxin (R12424, EC 2.8.1.8). Catalysed by lipoyl synthase: LD85_2483.

Reaction sequence 53 (genes listed for only part of it)
1. UDP-glucose <=> UDP-glucuronate. UDP-glucose + H2O + 2 NAD+ <=> UDP-glucuronate + 2 NADH + 2 H+ (R00286, EC 1.1.1.22). Catalysed by UDPglucose 6-dehydrogenase: LD85_1086.
2. UDP-glucuronate <=> UDP-D-xylose. UDP-glucuronate <=> UDP-D-xylose + CO2 (R01384, EC 4.1.1.35). Catalysed by UDP-glucuronate decarboxylase: LD85_1087.
3. UDP-D-xylose <=> UDP-L-arabinose. Reaction R01473.

Further reactions
* 7,9,12-Octaketide intermediate 3 <=> Octaketide bicyclic intermediate. 7,9,12-Octaketide intermediate 3 <=> Octaketide bicyclic intermediate + H2O (R09305, EC 4.-.-.-). Catalysed by cyclase: LD85_0313.
* 3-Oxo-OPC8-CoA <=> OPC6-CoA. OPC6-CoA + Acetyl-CoA <=> CoA + 3-Oxo-OPC8-CoA (R07891, EC 2.3.1.16). Catalysed by acetyl-CoA acyltransferase: LD85_0293.
* 3-Oxo-OPC6-CoA <=> OPC4-CoA. OPC4-CoA + Acetyl-CoA <=> CoA + 3-Oxo-OPC6-CoA (R07895, EC 2.3.1.16). Catalysed by acetyl-CoA acyltransferase: LD85_0293.
* 3-Oxo-OPC4-CoA <=> (+)-7-Isojasmonic acid CoA. (+)-7-Isojasmonic acid CoA + Acetyl-CoA <=> CoA + 3-Oxo-OPC4-CoA (R07899, EC 2.3.1.16). Catalysed by acetyl-CoA acyltransferase: LD85_0293.
* Dolichyl phosphate <=> N-Acetyl-D-glucosaminyldiphosphodolichol. UDP-N-acetyl-alpha-D-glucosamine + Dolichyl phosphate <=> UMP + N-Acetyl-D-glucosaminyldiphosphodolichol (R05969, EC 2.7.8.15). Catalysed by UDP-N-acetylglucosamine--dolichyl-phosphate N-acetylglucosaminephosphotransferase: LD85_2326.
* (R)-3-Hydroxybutanoyl-CoA <=> Crotonoyl-CoA. (R)-3-Hydroxybutanoyl-CoA <=> Crotonoyl-CoA + H2O (R03027, EC 4.2.1.55). Catalysed by 3-hydroxybutyryl-CoA dehydratase: LD85_1031, LD85_1194.
* (2S)-Ethylmalonyl-CoA <=> (2R)-Ethylmalonyl-CoA (R09979, EC 5.1.99.1). Catalysed by methylmalonyl-CoA/ethylmalonyl-CoA epimerase: LD85_0221.
* 2-Oxoglutarate <=> L-Glutamate. L-Glutamate + NADP+ + H2O <=> 2-Oxoglutarate + Ammonia + NADPH + H+ (R00248, EC 1.4.1.3). Catalysed by glutamate dehydrogenase (NAD(P)+): LD85_0749.
* D-Erythrose 4-phosphate + Glycerone phosphate <=> Sedoheptulose 1,7-bisphosphate. Sedoheptulose 1,7-bisphosphate <=> Glycerone phosphate + D-Erythrose 4-phosphate (R01829, EC 4.1.2.13). Catalysed by fructose-bisphosphate aldolase, class I: LD85_2405.
* 6-(Hydroxymethyl)-7,8-dihydropterin <=> 6-Hydroxymethyl-7,8-dihydropterin diphosphate. ATP + 6-(Hydroxymethyl)-7,8-dihydropterin <=> AMP + 6-Hydroxymethyl-7,8-dihydropterin diphosphate (R03503, EC 2.7.6.3). Catalysed by 2-amino-4-hydroxy-6-hydroxymethyldihydropteridine diphosphokinase: LD85_0205.
* 5'-Methylthioadenosine <=> S-Methyl-5-thio-D-ribose 1-phosphate. 5'-Methylthioadenosine + Orthophosphate <=> Adenine + S-Methyl-5-thio-D-ribose 1-phosphate (R01402, EC 2.4.2.28). Catalysed by 5'-methylthioadenosine phosphorylase: LD85_0144, LD85_2924.
* S-Methyl-5-thio-D-ribose 1-phosphate <=> S-Methyl-5-thio-D-ribulose 1-phosphate (R04420, EC 5.3.1.23). Catalysed by methylthioribose-1-phosphate isomerase: LD85_2679.
* Pyruvate <=> (S)-2-Acetolactate. (S)-2-Acetolactate + CO2 <=> 2 Pyruvate (R00226, EC 2.2.1.6). Catalysed by acetolactate synthase I/II/III large subunit: LD85_1761.
* (R)-2,3-Dihydroxy-3-methylbutanoate <=> 3-Methyl-2-oxobutanoic acid. (R)-2,3-Dihydroxy-3-methylbutanoate <=> 3-Methyl-2-oxobutanoic acid + H2O (R04441, EC 4.2.1.9). Catalysed by dihydroxy-acid dehydratase: LD85_2532.
* 2-Oxobutanoate <=> (S)-2-Aceto-2-hydroxybutanoate. Pyruvate + 2-Oxobutanoate <=> (S)-2-Aceto-2-hydroxybutanoate + CO2 (R08648, EC 2.2.1.6). Catalysed by acetolactate synthase I/II/III large subunit: LD85_1761.
* (R)-2,3-Dihydroxy-3-methylpentanoate <=> (S)-3-Methyl-2-oxopentanoic acid. (R)-2,3-Dihydroxy-3-methylpentanoate <=> (S)-3-Methyl-2-oxopentanoic acid + H2O (R05070, EC 4.2.1.9). Catalysed by dihydroxy-acid dehydratase: LD85_2532.
* Phosphoenolpyruvate <=> Pyruvate. ATP + Pyruvate <=> ADP + Phosphoenolpyruvate (R00200, EC 2.7.1.40). Catalysed by pyruvate kinase: LD85_1353.
* L-2-Aminoadipate <=> 2-Oxoadipate. L-2-Aminoadipate + 2-Oxoglutarate <=> 2-Oxoadipate + L-Glutamate (R01939, EC 2.6.1.39). Catalysed by 2-aminoadipate transaminase: LD85_2284.
* Precorrin 2 <=> Precorrin 3A. S-Adenosyl-L-methionine + Precorrin 2 <=> S-Adenosyl-L-homocysteine + Precorrin 3A + H+ (R03948, EC 2.1.1.130). Catalysed by precorrin-2/cobalt-factor-2 C20-methyltransferase: LD85_0110.
* Precorrin 3B <=> Precorrin 4. S-Adenosyl-L-methionine + Precorrin 3B <=> S-Adenosyl-L-homocysteine + Precorrin 4 (R05180, EC 2.1.1.131). Catalysed by precorrin-3B C17-methyltransferase / cobalt-factor III methyltransferase: LD85_0113.
* Precorrin 4 <=> Precorrin 5. S-Adenosyl-L-methionine + Precorrin 4 <=> S-Adenosyl-L-homocysteine + Precorrin 5 (R05181, EC 2.1.1.133). Catalysed by precorrin-4/cobalt-precorrin-4 C11-methyltransferase: LD85_0109.
* Precorrin 8X <=> Hydrogenobyrinate (R05177, EC 5.4.99.61). Catalysed by precorrin-8X/cobalt-precorrin-8 methylmutase: LD85_0114.
* Hydrogenobyrinate <=> Hydrogenobyrinate a,c diamide. Hydrogenobyrinate + 2 L-Glutamine + 2 ATP + 2 H2O <=> Hydrogenobyrinate a,c diamide + 2 Orthophosphate + 2 L-Glutamate + 2 ADP (R05224, EC 6.3.5.9). Catalysed by cobyrinic acid a,c-diamide synthase: LD85_1956.
* 2-Phosphoglycolate <=> Glycolate. 2-Phosphoglycolate + H2O <=> Glycolate + Orthophosphate (R01334, EC 3.1.3.18). Catalysed by phosphoglycolate phosphatase: LD85_2295.
* Glycolate + Oxygen <=> Glyoxylate + Hydrogen peroxide (R00475, EC 1.1.3.15). Catalysed by glycolate dehydrogenase FAD-linked subunit: LD85_0396, LD85_2480.
* Glyoxylate + L-Glutamate <=> 2-Oxoglutarate + Glycine. Glycine + 2-Oxoglutarate <=> Glyoxylate + L-Glutamate (R00372, EC 2.6.1.-). Catalysed by 2-aminoadipate transaminase: LD85_2284.
* Glyoxylate <=> Glycine. L-Alanine + Glyoxylate <=> Pyruvate + Glycine (R00369, EC 2.6.1.-). Catalysed by 2-aminoadipate transaminase: LD85_2284.
* Adenylyl-[sulfur-carrier protein] <=> Thiocarboxy-[sulfur-carrier protein]. [Enzyme]-S-sulfanylcysteine + Adenylyl-[sulfur-carrier protein] + Reduced acceptor <=> AMP + Thiocarboxy-[sulfur-carrier protein] + [Enzyme]-cysteine + Acceptor (R07461, EC 2.8.1.4). Catalysed by tRNA uracil 4-sulfurtransferase: LD85_2027.

This pathway is Metabolic pathways - Saccharolobus islandicus L.D.8.5.
KEGG pathway sii01100
